Transport in Latilactobacillus sakei subsp. sakei 23K
Subsystem of Lactobacillus sakei subsp. sakei 23K (Tjmoutinho/Lactobacillus), a genome-scale metabolic model of Latilactobacillus sakei subsp. sakei 23K. It holds 95 reactions and 63 genes.
The model file names no subsystems; reactions are grouped by the subsystem or pathway that their identifiers have in BiGG, VMH, KEGG or MetaCyc, so a group may be only a fragment of its pathway.

1. L-methionine R-oxide transport via ABC system (rxn05614_c)
   H2O [cytosol] + ATP [cytosol] + L-methionine R-oxide [extracellular] -> ADP [cytosol] + Phosphate [cytosol] + H+ [cytosol] + L-methionine R-oxide [cytosol]
   Genes: 314315_._12_._peg_._1082 and 314315_._12_._peg_._1083

2. Lead (Pb+2) ABC transporter (rxn10344_c)
   H2O [cytosol] + ATP [cytosol] + Pb [cytosol] -> ADP [cytosol] + Phosphate [cytosol] + H+ [cytosol] + Pb [extracellular]
   Genes: 314315_._12_._peg_._1392 or 314315_._12_._peg_._1424 or 314315_._12_._peg_._1745 or 314315_._12_._peg_._417 or 314315_._12_._peg_._939

3. oligopeptide-transporting ATPase (rxn05542_c), EC 3.6.3.23, 3.A.1.5.-
   H2O [cytosol] + ATP [cytosol] + L-alanylglycine [extracellular] -> ADP [cytosol] + Phosphate [cytosol] + H+ [cytosol] + L-alanylglycine [cytosol]
   Genes: 314315_._12_._peg_._684 or 314315_._12_._peg_._682 or 314315_._12_._peg_._683 or (314315_._12_._peg_._539 or 314315_._12_._peg_._680)

4. Dipeptide transport via ABC system (ala-thr) (rxn05545_c), EC 3.A.1.5.-
   H2O [cytosol] + ATP [cytosol] + ala-L-Thr-L [extracellular] -> ADP [cytosol] + Phosphate [cytosol] + H+ [cytosol] + ala-L-Thr-L [cytosol]
   Genes: 314315_._12_._peg_._684 or 314315_._12_._peg_._682 or 314315_._12_._peg_._683 or (314315_._12_._peg_._539 or 314315_._12_._peg_._680)

5. Dipeptide transport via ABC system (ala-glu) (rxn05541_c), EC 3.A.1.5.-
   H2O [cytosol] + ATP [cytosol] + ala-L-glu-L [extracellular] -> ADP [cytosol] + Phosphate [cytosol] + H+ [cytosol] + ala-L-glu-L [cytosol]
   Genes: 314315_._12_._peg_._684 or 314315_._12_._peg_._682 or 314315_._12_._peg_._683 or (314315_._12_._peg_._539 or 314315_._12_._peg_._680)

6. salicin transport via PEP:Pyr PTS (rxn05647_c)
   Phosphoenolpyruvate [cytosol] + Salicin [extracellular] <-> Pyruvate [cytosol] + Salicin-6P [cytosol]
   Genes: 314315_._12_._peg_._1426

7. D-glucosamine transport via PEP:Pyr PTS (rxn05569_c)
   Phosphoenolpyruvate [cytosol] + GLUM [extracellular] <-> Pyruvate [cytosol] + D-Glucosamine phosphate [cytosol]
   Genes: 314315_._12_._peg_._1426

8. D-fructose transport via PEP:Pyr PTS (rxn05560_c)
   Phosphoenolpyruvate [cytosol] + D-Fructose [extracellular] <-> Pyruvate [cytosol] + D-fructose-1-phosphate [cytosol]
   Genes: 314315_._12_._peg_._1019 and 314315_._12_._peg_._1019 and 314315_._12_._peg_._1019 and 314315_._12_._peg_._1426

9. mannitol transport via PEP:Pyr PTS (rxn05617_c)
   Phosphoenolpyruvate [cytosol] + D-Mannitol [extracellular] <-> Pyruvate [cytosol] + D-mannitol-1-phosphate [cytosol]
   Genes: 314315_._12_._peg_._1426

10. maltose transport via PEP:Pyr PTS (rxn05607_c)
   Phosphoenolpyruvate [cytosol] + Maltose [extracellular] <-> Pyruvate [cytosol] + maltose-6-phosphate [cytosol]
   Genes: 314315_._12_._peg_._1426

11. sucrose transport via PEP:Pyr PTS (rxn05655_c)
   Phosphoenolpyruvate [cytosol] + Sucrose [extracellular] <-> Pyruvate [cytosol] + 6-Phosphosucrose [cytosol]
   Genes: 314315_._12_._peg_._1426 and 314315_._12_._peg_._1753 and 314315_._12_._peg_._1753

12. Galactitol transport via PEP:Pyr PTS (rxn05567_c)
   Phosphoenolpyruvate [cytosol] + Dulcose [extracellular] <-> Pyruvate [cytosol] + Galactitol 1-phosphate [cytosol]
   Genes: 314315_._12_._peg_._1426

13. N-Acetyl-D-glucosamine transport via PEP:Pyr PTS (rxn05485_c)
   Phosphoenolpyruvate [cytosol] + N-Acetyl-D-glucosamine [extracellular] <-> Pyruvate [cytosol] + N-Acetyl-D-glucosamine 6-phosphate [cytosol]
   Genes: 314315_._12_._peg_._1426 and 314315_._12_._peg_._58 and 314315_._12_._peg_._58

14. arbutin transport via PEP:Pyr PTS (rxn05501_c)
   Phosphoenolpyruvate [cytosol] + Ursin [extracellular] <-> Pyruvate [cytosol] + Arbutin-6P [cytosol]
   Genes: 314315_._12_._peg_._1426

15. D-sorbitol transport via PEP:Pyr PTS (rxn10184_c)
   Phosphoenolpyruvate [cytosol] + Sorbitol [extracellular] <-> Pyruvate [cytosol] + Sorbitol 6-phosphate [cytosol]
   Genes: 314315_._12_._peg_._1426

16. D-mannose transport via PEP:Pyr PTS (rxn05610_c)
   Phosphoenolpyruvate [cytosol] + D-Mannose [extracellular] <-> Pyruvate [cytosol] + D-mannose-6-phosphate [cytosol]
   Genes: 314315_._12_._peg_._443 or (314315_._12_._peg_._1426 and 314315_._12_._peg_._441 and 314315_._12_._peg_._441 and 314315_._12_._peg_._442)

17. D-glucose transport via PEP:Pyr PTS (rxn05226_c)
   D-Glucose [extracellular] + Phosphoenolpyruvate [cytosol] <-> Pyruvate [cytosol] + D-glucose-6-phosphate [cytosol]
   Genes: 314315_._12_._peg_._1426

18. trehalose transport via PEP:Pyr PTS (rxn02005_c)
   Phosphoenolpyruvate [cytosol] + TRHL [extracellular] <-> Pyruvate [cytosol] + Trehalose 6-phosphate [cytosol]
   Genes: 314315_._12_._peg_._1168 and 314315_._12_._peg_._1168 and 314315_._12_._peg_._1426

19. cellobiose transport via PEP:Pyr PTS (rxn05518_c)
   Phosphoenolpyruvate [cytosol] + CELB [extracellular] <-> Pyruvate [cytosol] + cellobiose 6-phoshate [cytosol]
   Genes: ((314315_._12_._peg_._1421 or 314315_._12_._peg_._1655) and 314315_._12_._peg_._1501) or 314315_._12_._peg_._345

20. Cadmium-translocating P-type ATPase (rxn05516_c), EC 3.6.3.3, 3.6.3.46, 3.A.3.-.-
   H2O [cytosol] + ATP [cytosol] + Cd2+ [cytosol] -> ADP [cytosol] + Phosphate [cytosol] + H+ [cytosol] + Cd2+ [extracellular]
   Genes: 314315_._12_._peg_._1392 or 314315_._12_._peg_._1424 or 314315_._12_._peg_._1745 or 314315_._12_._peg_._417 or 314315_._12_._peg_._939

21. H2Ot5 (rxn05319_c)
   H2O [cytosol] -> H2O [extracellular]

22. Na+/glutamate symport (rxn05298_c)
   L-Glutamate [extracellular] + Na+ [extracellular] <-> L-Glutamate [cytosol] + Na+ [cytosol]
   Genes: 314315_._12_._peg_._440

23. L-arabinose transport via proton symport (rxn05500_c)
   H+ [extracellular] + L-Arabinose [extracellular] <-> H+ [cytosol] + L-Arabinose [cytosol]
   Genes: 314315_._12_._peg_._1817

24. oligopeptide-transporting ATPase (rxn05539_c), EC 3.6.3.23, 3.A.1.5.-
   H2O [cytosol] + ATP [cytosol] + Cys-Gly [extracellular] -> ADP [cytosol] + Phosphate [cytosol] + H+ [cytosol] + Cys-Gly [cytosol]
   Genes: 314315_._12_._peg_._684 or 314315_._12_._peg_._682 or 314315_._12_._peg_._683 or (314315_._12_._peg_._539 or 314315_._12_._peg_._680)

25. D-gluconate transport via proton symport, reversible (rxn05571_c)
   H+ [extracellular] + GLCN [extracellular] <-> H+ [cytosol] + GLCN [cytosol]
   Genes: 314315_._12_._peg_._293

26. arginine/ornithine antiporter (rxn10131_c)
   L-Arginine [extracellular] + Ornithine [cytosol] <-> L-Arginine [cytosol] + Ornithine [extracellular]
   Genes: 314315_._12_._peg_._367 or 314315_._12_._peg_._369 or 314315_._12_._peg_._92

27. oligopeptide-transporting ATPase (rxn05535_c), EC 3.6.3.23, 3.A.1.5.-
   H2O [cytosol] + ATP [cytosol] + Gly-Met [extracellular] -> ADP [cytosol] + Phosphate [cytosol] + H+ [cytosol] + Gly-Met [cytosol]
   Genes: 314315_._12_._peg_._684 or 314315_._12_._peg_._682 or 314315_._12_._peg_._683 or (314315_._12_._peg_._539 or 314315_._12_._peg_._680)

28. phosphate-transporting ATPase (rxn05145_c), EC 3.6.3.27, 3.A.1.7.-, 7.3.2.1
   H2O [cytosol] + ATP [cytosol] + Phosphate [extracellular] <-> ADP [cytosol] + 2 Phosphate [cytosol] + H+ [cytosol]
   Genes: (314315_._12_._peg_._1738 or 314315_._12_._peg_._492) and (314315_._12_._peg_._495 or 314315_._12_._peg_._496) and 314315_._12_._peg_._493 and 314315_._12_._peg_._494

29. nonpolar-amino-acid-transporting ATPase (rxn05219_c), EC 3.6.3.22
   H2O [cytosol] + ATP [cytosol] + L-Methionine [extracellular] -> ADP [cytosol] + Phosphate [cytosol] + L-Methionine [cytosol] + H+ [cytosol]
   Genes: 314315_._12_._peg_._1082 and 314315_._12_._peg_._1083

30. Choline ABC transport (rxn05184_c)
   H2O [cytosol] + ATP [cytosol] + Choline sulfate [extracellular] -> ADP [cytosol] + Phosphate [cytosol] + H+ [cytosol] + Choline sulfate [cytosol]
   Genes: 314315_._12_._peg_._594

31. zinc transport via ABC system (rxn05150_c), EC 3.A.1.15.-, 7.2.2.s
   H2O [cytosol] + ATP [cytosol] + Zn2+ [extracellular] -> ADP [cytosol] + Phosphate [cytosol] + Zn2+ [cytosol] + H+ [cytosol]
   Genes: 314315_._12_._peg_._277

32. choline transport via ABC system (rxn05159_c)
   H2O [cytosol] + ATP [cytosol] + Choline [extracellular] -> ADP [cytosol] + Phosphate [cytosol] + H+ [cytosol] + Choline [cytosol]
   Genes: 314315_._12_._peg_._594

33. oligopeptide-transporting ATPase (rxn05533_c), EC 3.6.3.23, 3.A.1.5.-
   H2O [cytosol] + ATP [cytosol] + ala-L-asp-L [extracellular] -> ADP [cytosol] + Phosphate [cytosol] + H+ [cytosol] + ala-L-asp-L [cytosol]
   Genes: 314315_._12_._peg_._684 or 314315_._12_._peg_._682 or 314315_._12_._peg_._683 or (314315_._12_._peg_._539 or 314315_._12_._peg_._680)

34. Gly-Phe ABC transporters (rxn12850_c), EC 3.A.1.5.-
   H2O [cytosol] + ATP [cytosol] + Gly-Phe [extracellular] -> ADP [cytosol] + Phosphate [cytosol] + H+ [cytosol] + Gly-Phe [cytosol]
   Genes: 314315_._12_._peg_._684 or 314315_._12_._peg_._682 or 314315_._12_._peg_._683 or (314315_._12_._peg_._539 or 314315_._12_._peg_._680)

35. SERt2 (rxn05307_c), EC 2.A.42.-.-
   L-Serine [extracellular] + H+ [extracellular] <-> L-Serine [cytosol] + H+ [cytosol]
   Genes: 314315_._12_._peg_._152

36. D-xylose transport in via proton symport (rxn05671_c)
   H+ [extracellular] + Xylose [extracellular] <-> H+ [cytosol] + Xylose [cytosol]
   Genes: 314315_._12_._peg_._1817

37. D-methionine transport via ABC system (rxn05183_c), EC 7.4.2.j
   H2O [cytosol] + ATP [cytosol] + D-Methionine [extracellular] -> ADP [cytosol] + Phosphate [cytosol] + H+ [cytosol] + D-Methionine [cytosol]
   Genes: 314315_._12_._peg_._1082 and 314315_._12_._peg_._1083

38. Butyro-betaine ABC transport (rxn05193_c)
   H2O [cytosol] + ATP [cytosol] + Butyro-betaine [extracellular] -> ADP [cytosol] + Phosphate [cytosol] + H+ [cytosol] + Butyro-betaine [cytosol]
   Genes: (314315_._12_._peg_._1659 or 314315_._12_._peg_._1826) and (314315_._12_._peg_._1660 or 314315_._12_._peg_._1826) and 314315_._12_._peg_._1661

39. Gly-Cys ABC transporters (rxn12848_c), EC 3.A.1.5.-
   H2O [cytosol] + ATP [cytosol] + Gly-Cys [extracellular] -> ADP [cytosol] + Phosphate [cytosol] + H+ [cytosol] + Gly-Cys [cytosol]
   Genes: 314315_._12_._peg_._684 or 314315_._12_._peg_._682 or 314315_._12_._peg_._683 or (314315_._12_._peg_._539 or 314315_._12_._peg_._680)

40. Xanthine ion-coupled transport (rxn05202_c), EC 2.A.40.-.-
   H+ [extracellular] + XAN [extracellular] <-> H+ [cytosol] + XAN [cytosol]
   Genes: 314315_._12_._peg_._13

41. oligopeptide-transporting ATPase (rxn05547_c), EC 3.6.3.23, 3.A.1.5.-
   H2O [cytosol] + ATP [cytosol] + Gly-Gln [extracellular] -> ADP [cytosol] + Phosphate [cytosol] + H+ [cytosol] + Gly-Gln [cytosol]
   Genes: 314315_._12_._peg_._684 or 314315_._12_._peg_._682 or 314315_._12_._peg_._683 or (314315_._12_._peg_._539 or 314315_._12_._peg_._680)

42. allantoin transport in via proton symport (rxn05682_c)
   H+ [extracellular] + Allantoin [extracellular] <-> H+ [cytosol] + Allantoin [cytosol]
   Genes: 314315_._12_._peg_._1178 or 314315_._12_._peg_._1179

43. D-galactose transport in via proton symport (rxn05566_c)
   H+ [extracellular] + Galactose [extracellular] <-> H+ [cytosol] + Galactose [cytosol]
   Genes: 314315_._12_._peg_._1817

44. cytosine transport in via proton symport (rxn05527_c)
   H+ [extracellular] + Cytosine [extracellular] <-> H+ [cytosol] + Cytosine [cytosol]
   Genes: 314315_._12_._peg_._1178 or 314315_._12_._peg_._1179

45. Thiamine transporter (rxn09657_c)
   H+ [extracellular] + Thiamin [extracellular] <-> H+ [cytosol] + Thiamin [cytosol]
   Genes: 314315_._12_._peg_._1178 or 314315_._12_._peg_._1179

46. L-lysine reversible transport via proton symport (rxn09674_c)
   L-Lysine [extracellular] + H+ [extracellular] <-> L-Lysine [cytosol] + H+ [cytosol]
   Genes: 314315_._12_._peg_._1778

47. Glycine betaine transport via ABC system (rxn05181_c), EC 3.A.1.12.-
   H2O [cytosol] + ATP [cytosol] + BET [extracellular] -> ADP [cytosol] + Phosphate [cytosol] + H+ [cytosol] + BET [cytosol]
   Genes: ((314315_._12_._peg_._1659 or 314315_._12_._peg_._1826) and (314315_._12_._peg_._1660 or 314315_._12_._peg_._1826) and 314315_._12_._peg_._1661) or 314315_._12_._peg_._1661

48. Gly-Try ABC transporters (rxn12851_c), EC 3.A.1.5.-
   H2O [cytosol] + ATP [cytosol] + Gly-Tyr [extracellular] -> ADP [cytosol] + Phosphate [cytosol] + H+ [cytosol] + Gly-Tyr [cytosol]
   Genes: 314315_._12_._peg_._684 or 314315_._12_._peg_._682 or 314315_._12_._peg_._683 or (314315_._12_._peg_._539 or 314315_._12_._peg_._680)

49. ATP phosphohydrolase (ferric-ion-transporting) (rxn05195_c), EC 3.6.3.30, 7.2.2.e
   H2O [cytosol] + ATP [cytosol] + fe3 [extracellular] -> ADP [cytosol] + Phosphate [cytosol] + H+ [cytosol] + fe3 [cytosol]

50. Proton sodium antiport (rxn05209_c)
   H+ [cytosol] + Na+ [extracellular] <-> H+ [extracellular] + Na+ [cytosol]
   Genes: 314315_._12_._peg_._1668 or 314315_._12_._peg_._1301 or 314315_._12_._peg_._1301

51. manganese transport in via proton symport (rxn05618_c), EC 2.A.55.-.-
   Mn2+ [extracellular] + H+ [extracellular] -> Mn2+ [cytosol] + H+ [cytosol]
   Genes: 314315_._12_._peg_._1664 or 314315_._12_._peg_._240

52. cobalt transport in/out via permease (no H+) (rxn10474_c)
   Co2+ [cytosol] <-> Co2+ [extracellular]
   Genes: 314315_._12_._peg_._36 or 314315_._12_._peg_._468

53. arsenobetaine transport in via ABC system (rxn05504_c)
   H2O [cytosol] + ATP [cytosol] + ARSENOBETAINE [extracellular] -> ADP [cytosol] + Phosphate [cytosol] + H+ [cytosol] + ARSENOBETAINE [cytosol]
   Genes: (314315_._12_._peg_._1659 or 314315_._12_._peg_._1826) and (314315_._12_._peg_._1660 or 314315_._12_._peg_._1826) and 314315_._12_._peg_._1661

54. L-methionine S-oxide transport via ABC system (rxn05613_c)
   H2O [cytosol] + ATP [cytosol] + L-Methionine S-oxide [extracellular] -> ADP [cytosol] + Phosphate [cytosol] + H+ [cytosol] + L-Methionine S-oxide [cytosol]
   Genes: 314315_._12_._peg_._1082 and 314315_._12_._peg_._1083

55. Mercury (Hg+2) ABC transporter (rxn10343_c)
   H2O [cytosol] + ATP [cytosol] + Hg2+ [cytosol] -> ADP [cytosol] + Phosphate [cytosol] + H+ [cytosol] + Hg2+ [extracellular]
   Genes: 314315_._12_._peg_._1392 or 314315_._12_._peg_._1424 or 314315_._12_._peg_._1745 or 314315_._12_._peg_._417 or 314315_._12_._peg_._939

56. oligopeptide-transporting ATPase (rxn05544_c), EC 3.6.3.23, 3.A.1.5.-
   H2O [cytosol] + ATP [cytosol] + Ala-Leu [extracellular] -> ADP [cytosol] + Phosphate [cytosol] + H+ [cytosol] + Ala-Leu [cytosol]
   Genes: 314315_._12_._peg_._684 or 314315_._12_._peg_._682 or 314315_._12_._peg_._683 or (314315_._12_._peg_._539 or 314315_._12_._peg_._680)

57. oligopeptide-transporting ATPase (rxn05537_c), EC 3.6.3.23
   H2O [cytosol] + ATP [cytosol] + gly-asp-L [extracellular] -> ADP [cytosol] + Phosphate [cytosol] + H+ [cytosol] + gly-asp-L [cytosol]
   Genes: 314315_._12_._peg_._684 or 314315_._12_._peg_._682 or 314315_._12_._peg_._683 or (314315_._12_._peg_._539 or 314315_._12_._peg_._680)

58. monosaccharide-transporting ATPase (rxn05160_c), EC 3.6.3.17
   H2O [cytosol] + ATP [cytosol] + D-Ribose [extracellular] -> ADP [cytosol] + Phosphate [cytosol] + H+ [cytosol] + D-Ribose [cytosol]
   Genes: 314315_._12_._peg_._191

59. Hypoxanthine ion-coupled transport (rxn05201_c)
   H+ [extracellular] + HYXN [extracellular] <-> H+ [cytosol] + HYXN [cytosol]
   Genes: 314315_._12_._peg_._1635 or 314315_._12_._peg_._63 or 314315_._12_._peg_._84

60. Crotono-betaine ABC transport (rxn05192_c)
   H2O [cytosol] + ATP [cytosol] + crotonobetaine [extracellular] -> ADP [cytosol] + Phosphate [cytosol] + H+ [cytosol] + crotonobetaine [cytosol]
   Genes: (314315_._12_._peg_._1659 or 314315_._12_._peg_._1826) and (314315_._12_._peg_._1660 or 314315_._12_._peg_._1826) and 314315_._12_._peg_._1661

61. Dipeptide transport via ABC system (gly-pro-L) (rxn05538_c), EC 3.A.1.5.-
   H2O [cytosol] + ATP [cytosol] + gly-pro-L [extracellular] -> ADP [cytosol] + Phosphate [cytosol] + H+ [cytosol] + gly-pro-L [cytosol]
   Genes: 314315_._12_._peg_._684 or 314315_._12_._peg_._682 or 314315_._12_._peg_._683 or (314315_._12_._peg_._539 or 314315_._12_._peg_._680)

62. Gly-Leu ABC transporters (rxn12849_c), EC 3.A.1.5.-
   H2O [cytosol] + ATP [cytosol] + Gly-Leu [extracellular] -> ADP [cytosol] + Phosphate [cytosol] + H+ [cytosol] + Gly-Leu [cytosol]
   Genes: 314315_._12_._peg_._684 or 314315_._12_._peg_._682 or 314315_._12_._peg_._683 or (314315_._12_._peg_._539 or 314315_._12_._peg_._680)

63. Biotin ABC transporter (rxn05223_c)
   H2O [cytosol] + ATP [cytosol] + BIOT [extracellular] -> ADP [cytosol] + Phosphate [cytosol] + H+ [cytosol] + BIOT [cytosol]
   Genes: 314315_._12_._peg_._802

64. ABC-type manganese permease complex (rxn05149_c), EC 3.6.3.35, 3.A.1.15.-, 7.2.2.c
   H2O [cytosol] + ATP [cytosol] + Mn2+ [extracellular] -> ADP [cytosol] + Phosphate [cytosol] + Mn2+ [cytosol] + H+ [cytosol]
   Genes: 314315_._12_._peg_._172 and 314315_._12_._peg_._173 and 314315_._12_._peg_._174

65. O2 transport via diffusion (rxn05468_c)
   O2 [extracellular] <-> O2 [cytosol]

66. Dipeptide transport via ABC system (gly-glu) (rxn05534_c)
   H2O [cytosol] + ATP [cytosol] + gly-glu-L [extracellular] -> ADP [cytosol] + Phosphate [cytosol] + H+ [cytosol] + gly-glu-L [cytosol]
   Genes: 314315_._12_._peg_._684 or 314315_._12_._peg_._682 or 314315_._12_._peg_._683 or (314315_._12_._peg_._539 or 314315_._12_._peg_._680)

67. oligopeptide-transporting ATPase (rxn05540_c), EC 3.6.3.23, 3.A.1.5.-
   H2O [cytosol] + ATP [cytosol] + Ala-Gln [extracellular] -> ADP [cytosol] + Phosphate [cytosol] + H+ [cytosol] + Ala-Gln [cytosol]
   Genes: 314315_._12_._peg_._684 or 314315_._12_._peg_._682 or 314315_._12_._peg_._683 or (314315_._12_._peg_._539 or 314315_._12_._peg_._680)

68. Uracil permease (rxn05197_c), EC 2.A.40.-.-
   H+ [extracellular] + Uracil [extracellular] <-> H+ [cytosol] + Uracil [cytosol]
   Genes: (314315_._12_._peg_._1178 or 314315_._12_._peg_._1179) or 314315_._12_._peg_._921

69. Dipeptide transport via ABC system (met-ala) (rxn05536_c), EC 3.A.1.5.-
   H2O [cytosol] + ATP [cytosol] + met-L-ala-L [extracellular] -> ADP [cytosol] + Phosphate [cytosol] + H+ [cytosol] + met-L-ala-L [cytosol]
   Genes: 314315_._12_._peg_._684 or 314315_._12_._peg_._682 or 314315_._12_._peg_._683 or (314315_._12_._peg_._539 or 314315_._12_._peg_._680)

70. Dipeptide transport via ABC system (gly-asn) (rxn05546_c), EC 3.A.1.5.-
   H2O [cytosol] + ATP [cytosol] + gly-asn-L [extracellular] -> ADP [cytosol] + Phosphate [cytosol] + H+ [cytosol] + gly-asn-L [cytosol]
   Genes: 314315_._12_._peg_._684 or 314315_._12_._peg_._682 or 314315_._12_._peg_._683 or (314315_._12_._peg_._539 or 314315_._12_._peg_._680)

71. Potassium uptake (rxn05206_c), EC 1.A.1.-.-
   K+ [extracellular] <-> K+ [cytosol]
   Genes: 314315_._12_._peg_._403

72. oligopeptide-transporting ATPase (rxn05543_c), EC 3.6.3.23, 3.A.1.5.-
   H2O [cytosol] + ATP [cytosol] + Ala-His [extracellular] -> ADP [cytosol] + Phosphate [cytosol] + H+ [cytosol] + Ala-His [cytosol]
   Genes: 314315_._12_._peg_._684 or 314315_._12_._peg_._682 or 314315_._12_._peg_._683 or (314315_._12_._peg_._539 or 314315_._12_._peg_._680)

73. CO2 transporter via diffusion (rxn05467_c)
   CO2 [extracellular] <-> CO2 [cytosol]

74. Heme transport via ABC system (rxn05148_c)
   H2O [cytosol] + ATP [cytosol] + Heme [extracellular] -> ADP [cytosol] + Phosphate [cytosol] + Heme [cytosol] + H+ [cytosol]

75. Octadecanoate transport via proton symport (rxn10161_c)
   H+ [extracellular] + ocdca [extracellular] -> H+ [cytosol] + ocdca [cytosol]

76. M-diaminopimelic acid ABC transport (rxn10145_c), EC 7.4.2.-
   H2O [cytosol] + ATP [cytosol] + meso-2,6-Diaminopimelate [extracellular] -> ADP [cytosol] + Phosphate [cytosol] + H+ [cytosol] + meso-2,6-Diaminopimelate [cytosol]

77. sulfate transport in via proton symport (rxn05651_c), EC 2.A.53.-.-
   Sulfate [extracellular] + H+ [extracellular] -> Sulfate [cytosol] + H+ [cytosol]

78. nonpolar-amino-acid-transporting ATPase (rxn05179_c), EC 3.6.3.22
   H2O [cytosol] + ATP [cytosol] + L-Isoleucine [extracellular] -> ADP [cytosol] + Phosphate [cytosol] + H+ [cytosol] + L-Isoleucine [cytosol]

79. CoA transporter (rxn10832_c)
   CoA [extracellular] -> CoA [cytosol]

80. ATP phosphohydrolase (polar-amino-acid-importing) (rxn05154_c), EC 3.6.3.21, 3.A.1.3.-
   H2O [cytosol] + ATP [cytosol] + L-Arginine [extracellular] -> ADP [cytosol] + Phosphate [cytosol] + L-Arginine [cytosol] + H+ [cytosol]

81. Menaquinone transport (rxn12664_c)
   Menaquinone 7 [extracellular] -> Menaquinone 7 [cytosol]

82. putrescine transport via ABC system (rxn05163_c), EC 3.6.3.31
   H2O [cytosol] + ATP [cytosol] + Putrescine [extracellular] -> ADP [cytosol] + Phosphate [cytosol] + H+ [cytosol] + Putrescine [cytosol]

83. L-tryptophan transport in via proton symport (rxn05663_c), EC 2.A.3.1.-
   L-Tryptophan [extracellular] + H+ [extracellular] -> L-Tryptophan [cytosol] + H+ [cytosol]

84. folate transport via proton simport (rxn05255_c)
   H+ [extracellular] + Folate [extracellular] -> H+ [cytosol] + Folate [cytosol]

85. NADP transporter (rxn13360_c)
   NADP [extracellular] -> NADP [cytosol]

86. spermidine transport via ABC system (rxn05175_c), EC 3.6.3.31
   H2O [cytosol] + ATP [cytosol] + Spermidine [extracellular] -> ADP [cytosol] + Phosphate [cytosol] + H+ [cytosol] + Spermidine [cytosol]

87. calcium transport in/out via proton antiporter (rxn05514_c), EC 2.A.19.-.-
   Ca2+ [extracellular] + H+ [cytosol] -> Ca2+ [cytosol] + H+ [extracellular]

88. chlorideion transport out via diffusion (rxn10473_c)
   Cl- [extracellular] -> Cl- [cytosol]

89. riboflavin transport in via proton symport (rxn05645_c)
   H+ [extracellular] + Riboflavin [extracellular] -> H+ [cytosol] + Riboflavin [cytosol]

90. NADH dehydrogenase (demethylmenaquinone-8 & 2.8 protons) (rxn10124_c), EC 1.6.5.3
   NAD [cytosol] + 2.8 H+ [extracellular] + 2-Demethylmenaquinol 8 [cytosol] -> NADH [cytosol] + 3.8 H+ [cytosol] + 2-Demethylmenaquinone 8 [cytosol]

91. nonpolar-amino-acid-transporting ATPase (rxn05168_c), EC 3.6.3.22
   H2O [cytosol] + ATP [cytosol] + L-Valine [extracellular] -> ADP [cytosol] + Phosphate [cytosol] + H+ [cytosol] + L-Valine [cytosol]

92. Copper transport via ABC system (rxn10481_c)
   H2O [cytosol] + ATP [cytosol] + Cu2+ [extracellular] -> ADP [cytosol] + Phosphate [cytosol] + Cu2+ [cytosol] + H+ [cytosol]
   Genes: 314315_._12_._peg_._1392 or 314315_._12_._peg_._1424 or 314315_._12_._peg_._1745 or 314315_._12_._peg_._417 or 314315_._12_._peg_._939

93. Copper-transporting ATPase (rxn05528_c), EC 3.6.3.-, 3.6.3.4, 3.A.3.-.-
   H2O [cytosol] + ATP [cytosol] + Cu2+ [cytosol] -> ADP [cytosol] + Phosphate [cytosol] + Cu2+ [extracellular] + H+ [cytosol]
   Genes: 314315_._12_._peg_._1392 or 314315_._12_._peg_._1424 or 314315_._12_._peg_._1745 or 314315_._12_._peg_._417 or 314315_._12_._peg_._939

94. Mg2+-importing ATPase (rxn10571_c), EC 3.6.3.2, 7.2.2.m
   H2O [cytosol] + ATP [cytosol] + Mg [extracellular] -> ADP [cytosol] + Phosphate [cytosol] + H+ [cytosol] + Mg [cytosol]

95. magnesium transport in/out via permease (no H+) (rxn05616_c), EC 1.A.35.-.-
   Mg [cytosol] <-> Mg [extracellular]
   Genes: 314315_._12_._peg_._36 or 314315_._12_._peg_._468

Genes: 314315_._12_._peg_._1082, 314315_._12_._peg_._1083, 314315_._12_._peg_._1392, 314315_._12_._peg_._1424, 314315_._12_._peg_._1745, 314315_._12_._peg_._417, 314315_._12_._peg_._939, 314315_._12_._peg_._684, 314315_._12_._peg_._682, 314315_._12_._peg_._683, 314315_._12_._peg_._539, 314315_._12_._peg_._680, 314315_._12_._peg_._1426, 314315_._12_._peg_._1019, 314315_._12_._peg_._440, 314315_._12_._peg_._1817, 314315_._12_._peg_._293, 314315_._12_._peg_._367, 314315_._12_._peg_._369, 314315_._12_._peg_._92, 314315_._12_._peg_._1738, 314315_._12_._peg_._492, 314315_._12_._peg_._495, 314315_._12_._peg_._496, 314315_._12_._peg_._493, 314315_._12_._peg_._494, 314315_._12_._peg_._594, 314315_._12_._peg_._277, 314315_._12_._peg_._1753, 314315_._12_._peg_._152, 314315_._12_._peg_._58, 314315_._12_._peg_._1659, 314315_._12_._peg_._1826, 314315_._12_._peg_._1660, 314315_._12_._peg_._1661, 314315_._12_._peg_._13, 314315_._12_._peg_._1178, 314315_._12_._peg_._1179, 314315_._12_._peg_._443, 314315_._12_._peg_._441, 314315_._12_._peg_._442, 314315_._12_._peg_._1778, 314315_._12_._peg_._1668, 314315_._12_._peg_._1301, 314315_._12_._peg_._1664, 314315_._12_._peg_._240, 314315_._12_._peg_._36, 314315_._12_._peg_._468, 314315_._12_._peg_._1168, 314315_._12_._peg_._191, 314315_._12_._peg_._1635, 314315_._12_._peg_._63, 314315_._12_._peg_._84, 314315_._12_._peg_._802, 314315_._12_._peg_._172, 314315_._12_._peg_._173, 314315_._12_._peg_._174, 314315_._12_._peg_._921, 314315_._12_._peg_._403, 314315_._12_._peg_._1421, 314315_._12_._peg_._1655, 314315_._12_._peg_._1501, 314315_._12_._peg_._345